Reactions with no subsystem in Francisella tularensis subsp. tularensis SCHU S4 (part 2 of 3)
Subsystem of Francisella tularensis subsp. tularensis Schu 4 SEED model (ModelSEED/ProjectNotebooks), a genome-scale metabolic model of Francisella tularensis subsp. tularensis SCHU S4. It holds 435 reactions and 270 genes.

reaction | equation | compartment | EC | gene rule | PMID
10-methyl-3-hydroxy-undecanoyl-ACP hydro-lyase | 10-methyl-3-hydroxy-undecanoyl-ACP <-> H2O + 10-methyl-trans-undec-2-enoyl-ACP | cytosol | 4.2.1.0 | peg.1202 | -
10-methyl-trans-undec-2-enoyl-ACP:NAD+ oxidoreductase (A-specific) | NADH + H+ + 10-methyl-trans-undec-2-enoyl-ACP -> NAD + 10-methyl-undecanoyl-ACP | cytosol | 1.3.1.0 | peg.552 | -
10-methyl-undecanoyl-ACP:malonyl-[acyl-carrier-protein] C-acyltransferase (decarboxylating) | H+ + Malonyl-acyl-carrierprotein- + 10-methyl-undecanoyl-ACP -> CO2 + ACP + 12-methyl-3-oxo-tridecanoyl-ACP | cytosol | 2.3.1.0 | peg.1156 and peg.1187 | -
12-methyl-3-oxo-tridecanoyl-ACP:NADP+ oxidoreductase | NADPH + H+ + 12-methyl-3-oxo-tridecanoyl-ACP <-> NADP + 12-methyl-3-hydroxy-tridecanoyl-ACP | cytosol | 1.1.1.0 | peg.1259 | -
12-methyl-3-hydroxy-tridecanoyl-ACP hydro-lyase | 12-methyl-3-hydroxy-tridecanoyl-ACP <-> H2O + 12-methyl-trans-tridec-2-enoyl-ACP | cytosol | 4.2.1.0 | peg.1202 | -
12-methyl-trans-tridec-2-enoyl-ACP:NAD+ oxidoreductase (A-specific) | NADH + H+ + 12-methyl-trans-tridec-2-enoyl-ACP -> NAD + 12-methyl-tridecanoyl-ACP | cytosol | 1.3.1.0 | peg.552 | -
12-methyl-tridecanoyl-ACP:malonyl-[acyl-carrier-protein] C-acyltransferase (decarboxylating) | H+ + Malonyl-acyl-carrierprotein- + 12-methyl-tridecanoyl-ACP -> CO2 + ACP + 14-methyl-3-oxo-pentadecanoyl-ACP | cytosol | 2.3.1.0 | peg.1156 and peg.1187 | -
14-methyl-3-oxo-pentadecanoyl-ACP:NADP+ oxidoreductase | NADPH + H+ + 14-methyl-3-oxo-pentadecanoyl-ACP <-> NADP + 14-methyl-3-hydroxy-pentadecanoyl-ACP | cytosol | 1.1.1.0 | peg.1259 | -
14-methyl-3-hydroxy-pentadecanoyl-ACP hydro-lyase | 14-methyl-3-hydroxy-pentadecanoyl-ACP <-> H2O + 14-methyl-trans-pentadec-2-enoyl-ACP | cytosol | 4.2.1.0 | peg.1202 | -
14-methyl-trans-pentadec-2-enoyl-ACP:NAD+ oxidoreductase (A-specific) | NADH + H+ + 14-methyl-trans-pentadec-2-enoyl-ACP -> NAD + 14-methyl-pentadecanoyl-ACP | cytosol | 1.3.1.0 | peg.552 | -
glycerol-3-phosphate acyltransferase (C12:0) | Glycerol-3-phosphate + Dodecanoyl-ACP -> ACP + 1-dodecanoyl-sn-glycerol 3-phosphate | cytosol | 2.3.1.15 | peg.1155 and peg.1206 | -
Phosphatidylglycerol synthase (n-C16:1) | Glycerol-3-phosphate + CDP-1,2-dihexadec-9-enoylglycerol <-> CMP + Phosphatidylglycerophosphate dihexadec-9-enoyl | cytosol | 2.7.8.5 | peg.755 | -
glycerol-3-phosphate acyltransferase (C18:0) | Glycerol-3-phosphate + Octadecanoyl-ACP -> ACP + 1-octadecanoyl-sn-glycerol 3-phosphate | cytosol | 2.3.1.15 | peg.1155 and peg.1206 | -
glycerol-3-phosphate acyltransferase (C14:0) | Glycerol-3-phosphate + Myristoyl-ACP -> ACP + 1-tetradecanoyl-sn-glycerol 3-phosphate | cytosol | 2.3.1.15 | peg.1155 and peg.1206 | -
glycerol-3-phosphate transport in via proton symport | H+ [extracellular] + Glycerol-3-phosphate [extracellular] <-> H+ [cytosol] + Glycerol-3-phosphate [cytosol] | several | - | peg.793 | -
anteisopentadecanoyl-CDPdiacylglycerol:sn-glycerol-3-phosphate 3-phosphatidyltransferase | Glycerol-3-phosphate + CDP-1,2-dianteisopentadecanoylglycerol <-> CMP + Dianteisopentadecanoylphosphatidylglycerophosphate | cytosol | 2.7.8.5 | peg.755 | -
Phosphatidylglycerol synthase (n-C18:1) | Glycerol-3-phosphate + CDP-1,2-dioctadec-11-enoylglycerol <-> CMP + Phosphatidylglycerophosphate dioctadec-11-enoyl | cytosol | 2.7.8.5 | peg.755 | -
Phosphatidylglycerol synthase (n-C14:0) | Glycerol-3-phosphate + CDP-1,2-ditetradecanoylglycerol <-> CMP + Phosphatidylglycerophosphate ditetradecanoyl | cytosol | 2.7.8.5 | peg.755 | -
isohexadecanoyl-CDPdiacylglycerol:sn-glycerol-3-phosphate 3-phosphatidyltransferase | Glycerol-3-phosphate + CDP-1,2-diisohexadecanoylglycerol <-> CMP + Diisohexadecanoylphosphatidylglycerophosphate | cytosol | 2.7.8.5 | peg.755 | -
Phosphatidylglycerol synthase (n-C12:0) | Glycerol-3-phosphate + CDP-1,2-didodecanoylglycerol <-> CMP + Phosphatidylglycerophosphate didodecanoyl | cytosol | 2.7.8.5 | peg.755 | -
isotetradecanoyl-CDPdiacylglycerol:sn-glycerol-3-phosphate 3-phosphatidyltransferase | Glycerol-3-phosphate + CDP-1,2-diisotetradecanoylglycerol <-> CMP + Diisotetradecanoylphosphatidylglycerophosphate | cytosol | 2.7.8.5 | peg.755 | -
glycerol-3-phosphate acyltransferase (C16:1) | Glycerol-3-phosphate + Hexadecenoyl-ACP -> ACP + 1-hexadec-9-enoyl-sn-glycerol 3-phosphate | cytosol | 2.3.1.15 | peg.1155 and peg.1206 | -
isopentadecanoyl-CDPdiacylglycerol:sn-glycerol-3-phosphate 3-phosphatidyltransferase | Glycerol-3-phosphate + CDP-1,2-diisopentadecanoylglycerol <-> CMP + Diisopentadecanoylphosphatidylglycerophosphate | cytosol | 2.7.8.5 | peg.755 | -
Phosphatidylglycerol synthase (n-C14:1) | Glycerol-3-phosphate + CDP-1,2-ditetradec-7-enoylglycerol <-> CMP + Phosphatidylglycerophosphate ditetradec-7-enoyl | cytosol | 2.7.8.5 | peg.755 | -
glycerol-3-phosphate acyltransferase (C18:1) | Glycerol-3-phosphate + Octadecenoyl-ACP -> ACP + 1-octadec-11-enoyl-sn-glycerol 3-phosphate | cytosol | 2.3.1.15 | peg.1155 and peg.1206 | -
glycerol-3-phosphate acyltransferase (C16:0) | Glycerol-3-phosphate + Palmitoyl-ACP -> ACP + 1-hexadecanoyl-sn-glycerol 3-phosphate | cytosol | 2.3.1.15 | peg.1155 and peg.1206 | -
Phosphatidylglycerol synthase (n-C16:0) | Glycerol-3-phosphate + CDP-1,2-dihexadecanoylglycerol <-> CMP + Phosphatidylglycerophosphate dihexadecanoyl | cytosol | 2.7.8.5 | peg.755 | -
isoheptadecanoyl-CDPdiacylglycerol-serine O-phosphatidyltransferase | L-Serine + CDP-1,2-diisoheptadecanoylglycerol -> CMP + H+ + Diisoheptadecanoylphosphatidylserine | cytosol | 2.7.8.8 | peg.351 | -
isoheptadecanoyl-phosphatidylserine decarboxylase | 2 H+ + Diisoheptadecanoylphosphatidylserine <-> CO2 + Diisoheptadecanoylphosphatidylethanolamine | cytosol | 4.1.1.65 | peg.931 | -
NADPH:NAD+ oxidoreductase (B-specific) | NAD + NADPH <-> NADH + NADP | cytosol | 1.6.1.1 | peg.142 | -
Heme O synthase | H2O + Heme + Farnesyldiphosphate <-> PPi + hemeO | cytosol | 2.5.1.- | peg.721 | -
Dipeptide transport via ABC system (met-ala) | H2O [cytosol] + ATP [cytosol] + met-L-ala-L [extracellular] -> ADP [cytosol] + Phosphate [cytosol] + H+ [cytosol] + met-L-ala-L [cytosol] | several | 3.A.1.5.- | peg.578 and peg.579 | -
aminopeptidase | H2O + H+ + met-L-ala-L <-> L-Alanine + L-Methionine | cytosol | - | (peg.1144) or (peg.1594) or (peg.940) or (peg.971) | -
aminopeptidase | H2O + ala-L-Thr-L <-> L-Alanine + L-Threonine | cytosol | 3.4.11.2 | (peg.1144) or (peg.1594) or (peg.940) or (peg.971) | -
aminopeptidase | H2O + Ala-Leu <-> L-Alanine + L-Leucine | cytosol | 3.4.11.2 | (peg.1144) or (peg.1594) or (peg.940) or (peg.971) | -
Protein synthesis (B. subtilis) | 0.4928 L-Glutamate + 0.7723 Glycine + 0.5051 L-Alanine + 0.6114 L-Lysine + 0.2801 L-Aspartate + 0.3653 L-Arginine + 0.4928 L-Glutamine + 0.4091 L-Serine + 0.2145 L-Methionine + 0.1028 L-Tryptophan + 0.3329 L-Phenylalanine + 0.2097 L-Tyrosine + 0.1073 L-Cysteine + 0.6555 L-Leucine + 0.1546 L-Histidine + 0.3041 L-Proline + 0.2801 L-Asparagine + 0.5807 L-Valine + 0.3526 L-Threonine + 0.5107 L-Isoleucine <-> Protein | cytosol | - | (peg.1017 and peg.1046 and peg.1072 and peg.1073 and peg.108 and peg.1103 and peg.1146 and peg.1154 and peg.1294 and peg.1295 and peg.1358 and peg.138 and peg.1400 and peg.1406 and peg.1407 and peg.1424 and peg.1448 and peg.149 and peg.1502 and peg.156 and peg.305 and peg.314 and peg.337 and peg.338 and peg.403 and peg.404 and peg.405 and peg.414 and peg.421 and peg.422 and peg.423 and peg.453 and peg.537 and peg.543 and peg.544 and peg.593 and peg.594 and peg.595 and peg.602 and peg.605 and peg.639 and peg.675 and peg.734 and peg.742 and peg.748 and peg.756 and peg.757 and peg.759 and peg.760 and peg.761 and peg.762 and peg.763 and peg.764 and peg.765 and peg.766 and peg.767 and peg.768 and peg.769 and peg.770 and peg.771 and peg.772 and peg.773 and peg.774 and peg.775 and peg.776 and peg.777 and peg.778 and peg.779 and peg.781 and peg.782 and peg.783 and peg.784 and peg.845 and peg.902 and peg.915 and peg.965) or (peg.1017 and peg.1046 and peg.1072 and peg.1073 and peg.108 and peg.1146 and peg.1154 and peg.1294 and peg.1295 and peg.1358 and peg.138 and peg.1400 and peg.1406 and peg.1407 and peg.1424 and peg.1448 and peg.149 and peg.1502 and peg.156 and peg.305 and peg.314 and peg.337 and peg.338 and peg.403 and peg.404 and peg.405 and peg.414 and peg.421 and peg.422 and peg.423 and peg.453 and peg.537 and peg.543 and peg.544 and peg.593 and peg.594 and peg.595 and peg.602 and peg.605 and peg.639 and peg.675 and peg.734 and peg.742 and peg.748 and peg.756 and peg.757 and peg.759 and peg.760 and peg.761 and peg.762 and peg.763 and peg.764 and peg.765 and peg.766 and peg.767 and peg.768 and peg.769 and peg.770 and peg.771 and peg.772 and peg.773 and peg.774 and peg.775 and peg.776 and peg.777 and peg.778 and peg.779 and peg.781 and peg.782 and peg.783 and peg.784 and peg.819 and peg.845 and peg.902 and peg.915 and peg.965) or (peg.1017 and peg.1046 and peg.1072 and peg.1073 and peg.108 and peg.1146 and peg.1154 and peg.1294 and peg.1295 and peg.1358 and peg.138 and peg.1400 and peg.1406 and peg.1407 and peg.1424 and peg.1448 and peg.149 and peg.1502 and peg.156 and peg.305 and peg.314 and peg.337 and peg.338 and peg.403 and peg.404 and peg.405 and peg.414 and peg.421 and peg.422 and peg.423 and peg.453 and peg.537 and peg.543 and peg.544 and peg.593 and peg.594 and peg.595 and peg.602 and peg.605 and peg.639 and peg.675 and peg.734 and peg.742 and peg.748 and peg.756 and peg.757 and peg.759 and peg.760 and peg.761 and peg.762 and peg.763 and peg.764 and peg.765 and peg.766 and peg.767 and peg.768 and peg.769 and peg.770 and peg.771 and peg.772 and peg.773 and peg.774 and peg.775 and peg.776 and peg.777 and peg.778 and peg.779 and peg.781 and peg.782 and peg.783 and peg.784 and peg.845 and peg.902 and peg.915 and peg.937 and peg.965) | -
aminopeptidase | H2O + Ala-His <-> L-Alanine + L-Histidine | cytosol | 3.4.11.2 | (peg.1144) or (peg.1594) or (peg.940) or (peg.971) | -
aminopeptidase | H2O + Ala-Gln <-> L-Alanine + L-Glutamine | cytosol | 3.4.11.2 | (peg.1144) or (peg.1594) or (peg.940) or (peg.971) | -
aminopeptidase | H2O + L-alanylglycine <-> Glycine + L-Alanine | cytosol | 3.4.13.18 | (peg.1144) or (peg.1594) or (peg.940) or (peg.971) | -
Gly-Try aminopeptidase | H2O + Gly-Tyr <-> Glycine + L-Tyrosine | cytosol | 3.4.11.2 | (peg.1144) or (peg.1594) or (peg.940) or (peg.971) | -
Gly-Phe aminopeptidase | H2O + Gly-Phe <-> Glycine + L-Phenylalanine | cytosol | 3.4.11.2 | (peg.1144) or (peg.1594) or (peg.940) or (peg.971) | -
aminopeptidase | H2O + gly-asp-L <-> Glycine + L-Aspartate | cytosol | 3.4.11.2 | (peg.1144) or (peg.1594) or (peg.940) or (peg.971) | -
Gly-Leu aminopeptidase | H2O + Gly-Leu <-> Glycine + L-Leucine | cytosol | 3.4.11.2 | (peg.1144) or (peg.1594) or (peg.940) or (peg.971) | -
aminopeptidase | H2O + Gly-Met <-> Glycine + L-Methionine | cytosol | 3.4.11.2 | (peg.1144) or (peg.1594) or (peg.940) or (peg.971) | -
Gly-Cys aminopeptidase | H2O + Gly-Cys <-> Glycine + L-Cysteine | cytosol | 3.4.11.2 | (peg.1144) or (peg.1594) or (peg.940) or (peg.971) | -
aminopeptidase | H2O + gly-glu-L <-> L-Glutamate + Glycine | cytosol | - | (peg.1144) or (peg.1594) or (peg.940) or (peg.971) | -
GLUt4i | L-Glutamate [extracellular] + Na+ [extracellular] <-> L-Glutamate [cytosol] + Na+ [cytosol] | several | - | peg.252 | -
(5-Glutamyl)-peptide:amino-acid 5-glutamyltransferase | L-Glutamate + H+ + L-3-Cyanoalanine -> H2O + CO2 + gamma-Glutamyl-3-aminopropiononitrile | cytosol | 2.3.2.2 | peg.1367 | -
glutathione hydralase (periplasmic) | H2O + GSH <-> L-Glutamate + Cys-Gly | cytosol | 2.3.2.2 | peg.1367 | -
(5-Glutamyl)-peptide:amino-acid 5-glutamyltransferase | L-Glutamate + L-3-Cyanoalanine <-> H2O + gamma-Glutamyl-beta-cyanoalanine | cytosol | 2.3.2.2 | peg.1367 | -
aminopeptidase | H2O + ala-L-glu-L <-> L-Glutamate + L-Alanine | cytosol | - | (peg.1144) or (peg.1594) or (peg.940) or (peg.971) | -
L-Glutamate 1-carboxy-lyase | L-Glutamate + H+ -> CO2 + GABA | cytosol | 4.1.1.15 | peg.1541 | -
4-Hydroxy-L-glutamate:2-oxoglutarate aminotransferase | 2-Oxoglutarate + 4-Hydroxy-L-glutamate <-> L-Glutamate + 4-Hydroxy-2-oxoglutarate | cytosol | 2.6.1.23 | (peg.1307) or (peg.1425) or (peg.392) | -
10-Formyltetrahydrofolate:L-glutamate ligase (ADP-forming) | ATP + L-Glutamate + 10-Formyltetrahydrofolate -> ADP + Phosphate + H+ + 10-Formyl-THF-L-glutamate | cytosol | 6.3.2.12 | peg.920 | -
L-Ornithine:2-oxo-acid aminotransferase | 2-Oxoglutarate + Ornithine <-> L-Glutamate + L-Glutamate5-semialdehyde | cytosol | 2.6.1.13 | GAP FILLING | -
L-glutamate 5-semialdehyde dehydratase (spontaneous) | L-Glutamate5-semialdehyde -> H2O + H+ + 1-Pyrroline-5-carboxylate | cytosol | - | none (spontaneous) | -
aminopeptidase | H2O + ala-L-asp-L <-> L-Alanine + L-Aspartate | cytosol | 3.4.11.2 | (peg.1144) or (peg.1594) or (peg.940) or (peg.971) | -
UDP-N-acetylmuramate:L-alanine ligase (ADP-forming) | ATP + L-Alanine + UDP-MurNAc -> ADP + Phosphate + H+ + UDP-N-acetylmuramoyl-L-alanine | cytosol | 6.3.2.8 | peg.678 | -
UDP-N-acetylmuramoyl-L-alanine:D-glutamate ligase(ADP-forming) | ATP + D-Glutamate + UDP-N-acetylmuramoyl-L-alanine -> ADP + Phosphate + H+ + UDP-N-acetylmuramoyl-L-alanyl-D-glutamate | cytosol | 6.3.2.9 | peg.93 | -
Carbamoyl-phosphate:L-aspartate carbamoyltransferase | L-Aspartate + Carbamoylphosphate -> Phosphate + 2 H+ + N-Carbamoyl-L-aspartate | cytosol | 2.1.3.2 | peg.1489 | -
(S)-Dihydroorotate amidohydrolase | H2O + S-Dihydroorotate <-> H+ + N-Carbamoyl-L-aspartate | cytosol | 3.5.2.3 | peg.1485 | -
L-Aspartic acid:oxygen oxidoreductase (deaminating) | H2O + O2 + L-Aspartate -> NH3 + H2O2 + Oxaloacetate | cytosol | 1.4.3.2 | peg.1160 | -
membrane alanyl aminopeptidase | H2O + Cys-Gly <-> Glycine + L-Cysteine | cytosol | 3.4.11.2 | (peg.1144) or (peg.1594) or (peg.940) or (peg.971) | -
aminopeptidase | H2O + Gly-Gln <-> Glycine + L-Glutamine | cytosol | 3.4.13.18 | (peg.1144) or (peg.1594) or (peg.940) or (peg.971) | -
aminopeptidase | H2O + gly-asn-L <-> Glycine + L-Asparagine | cytosol | 3.4.11.2 | (peg.1144) or (peg.1594) or (peg.940) or (peg.971) | -
Carbon-dioxide:L-glutamine amido-ligase (ADP-forming, | H2O + 2 ATP + L-Glutamine + H2CO3 -> 2 ADP + Phosphate + L-Glutamate + H+ + Carbamoylphosphate | cytosol | 6.3.5.5 | peg.1487 and peg.1488 | -
thiazole phosphate synthesis | ATP + L-Tyrosine + L-Cysteine + 1-deoxy-D-xylulose5-phosphate -> H2O + CO2 + PPi + AMP + L-Alanine + 4-Methyl-5--2-phosphoethyl-thiazole + 4-Hydroxy-benzylalcohol | cytosol | - | (peg.1395) or (peg.83) | -
TYRt6 | H+ [extracellular] + L-Tyrosine [extracellular] <-> H+ [cytosol] + L-Tyrosine [cytosol] | several | 2.A.3.1.- | (peg.1027) or (peg.1098) or (peg.1209) or (peg.1510) or (peg.1550) | -
L-threonine ammonia-lyase | L-Threonine -> NH3 + 2-Oxobutyrate | cytosol | 4.3.1.19 | GAP FILLING | -
Acetyl-CoA:formate C-acetyltransferase | CoA + 2-Oxobutyrate <-> Formate + Propionyl-CoA | cytosol | 2.3.1.54 | GAP FILLING | -
Dipeptide transport via ABC system (gly-asp) | H2O [cytosol] + ATP [cytosol] + gly-asp-L [extracellular] -> ADP [cytosol] + Phosphate [cytosol] + H+ [cytosol] + gly-asp-L [cytosol] | several | 3.6.3.23 | peg.578 and peg.579 | -
D-Fructose 1-phosphate D-glyceraldehyde-3-phosphate-lyase | D-fructose-1-phosphate <-> Glycerone-phosphate + D-Glyceraldehyde | cytosol | 4.1.2.13 | peg.1148 | -
Dipeptide transport via ABC system (ala-leu) | H2O [cytosol] + ATP [cytosol] + Ala-Leu [extracellular] -> ADP [cytosol] + Phosphate [cytosol] + H+ [cytosol] + Ala-Leu [cytosol] | several | 3.6.3.23, 3.A.1.5.- | peg.578 and peg.579 | -
sulfate transport in via proton symport | Sulfate [extracellular] + H+ [extracellular] <-> Sulfate [cytosol] + H+ [cytosol] | several | 2.A.53.-.- | peg.1026 | -
Sulfate adenyltransferase | H2O + ATP + GTP + Sulfate <-> Phosphate + PPi + GDP + APS | cytosol | 2.7.7.4 | peg.527 | -
ATP:GTP 3'-pyrophosphotransferase | ATP + GTP <-> AMP + Guanosine 5'-triphosphate,3'-diphosphate | cytosol | 2.7.6.5 | (peg.1096) or (peg.135) | -
Gly-Cys ABC transporters | H2O [cytosol] + ATP [cytosol] + Gly-Cys [extracellular] -> ADP [cytosol] + Phosphate [cytosol] + Gly-Cys [cytosol] | several | 3.A.1.5.- | peg.578 and peg.579 | -
NAD(P) transhydrogenase | NADH [cytosol] + NADP [cytosol] + 2 H+ [extracellular] <-> NAD [cytosol] + NADPH [cytosol] + 2 H+ [cytosol] | several | 1.6.1.1 | peg.142 | -
CDP-diacylglycerol synthetase (n-C14:1) | CTP + 1,2-ditetradec-7-enoyl-sn-glycerol 3-phosphate <-> PPi + CDP-1,2-ditetradec-7-enoylglycerol | cytosol | 2.7.7.41 | peg.753 | -
Phosphatidylserine syntase (n-C14:1) | L-Serine + CDP-1,2-ditetradec-7-enoylglycerol -> CMP + H+ + phosphatidylserine ditetradec-7-enoyl | cytosol | 2.7.8.8 | peg.351 | -
Phosphatidylserine decarboxylase (n-C14:1) | 2 H+ + phosphatidylserine ditetradec-7-enoyl <-> CO2 + phosphatidylethanolamine ditetradec-7-enoyl | cytosol | 4.1.1.65 | peg.931 | -
L-methionine R-oxide transport via ABC system | H2O [cytosol] + ATP [cytosol] + L-methionine R-oxide [extracellular] -> ADP [cytosol] + Phosphate [cytosol] + H+ [cytosol] + L-methionine R-oxide [cytosol] | several | - | peg.836 | -
Hypoxanthine ion-coupled transport | H+ [extracellular] + HYXN [extracellular] <-> H+ [cytosol] + HYXN [cytosol] | several | - | peg.345 | -
ATP:lipoate adenylyltransferase | ATP + H+ + Lipoate <-> PPi + Lipoyl-AMP | cytosol | 2.7.7.63 | peg.148 | -
Dipeptide transport via ABC system (ala-gly) | H2O [cytosol] + ATP [cytosol] + L-alanylglycine [extracellular] -> ADP [cytosol] + Phosphate [cytosol] + H+ [cytosol] + L-alanylglycine [cytosol] | several | 3.6.3.23, 3.A.1.5.- | peg.578 and peg.579 | -
Biotin synthase | S-Adenosyl-L-methionine + S + Dethiobiotin -> L-Methionine + H+ + BIOT + 5'-Deoxyadenosine | cytosol | 2.8.1.6 | peg.322 | -
NCAIR synthetase and NCAIR mutase | ATP + H2CO3 + AIR -> ADP + Phosphate + H+ + 5'-Phosphoribosyl-4-carboxy-5-aminoimidazole | cytosol | - | peg.286 and peg.287 | -
ATP synthase (four protons for one ATP) | ADP [cytosol] + Phosphate [cytosol] + 4 H+ [extracellular] <-> H2O [cytosol] + ATP [cytosol] + 3 H+ [cytosol] | several | 3.6.3.14 | peg.459 and peg.460 and peg.461 and peg.462 and peg.463 and peg.464 and peg.465 and peg.466 | -
L-Lactate dehydrogenase (ubiquinone) | L-Lactate + Ubiquinone-8 <-> Pyruvate + Ubiquinol-8 | cytosol | 1.1.2.3 | peg.738 | -
(S)-Hydroxydecanoyl-CoA hydro-lyase | (S)-Hydroxydecanoyl-CoA <-> H2O + (2E)-Decenoyl-CoA | cytosol | 4.2.1.17 | peg.1237 | -
acyl-CoA dehydrogenase (decanoyl-CoA) | NADH + H+ + (2E)-Decenoyl-CoA -> NAD + Decanoyl-CoA | cytosol | 1.3.99.3 | peg.1236 | -
N-Ribosylnicotinamide:orthophosphate ribosyltransferase | Phosphate + N-Ribosylnicotinamide <-> Nicotinamide + Ribose 1-phosphate | cytosol | 2.4.2.1 | peg.539 | -
Nicotinate D-ribonucleoside:orthophosphate ribosyltransferase | Phosphate + Nicotinate D-ribonucleoside <-> Niacin + Ribose 1-phosphate | cytosol | 2.4.2.1 | peg.539 | -
deoxyuridine transport in via proton symport | H+ [extracellular] + Deoxyuridine [extracellular] <-> H+ [cytosol] + Deoxyuridine [cytosol] | several | - | peg.512 | -
O-Phospho-4-hydroxy-L-threonine phospho-lyase (adding water) | H2O + 4-(Phosphonooxy)-threonine -> Phosphate + H+ + 4-Hydroxy-L-threonine | cytosol | 4.2.3.1 | peg.976 | -
D-galactose transport in via proton symport | H+ [extracellular] + Galactose [extracellular] <-> H+ [cytosol] + Galactose [cytosol] | several | - | peg.1192 and peg.1193 | -
SERt2 | L-Serine [extracellular] + H+ [extracellular] <-> L-Serine [cytosol] + H+ [cytosol] | several | 2.A.42.-.- | (peg.1492) or (peg.169) | -
Phosphatidylserine syntase (n-C14:0) | L-Serine + CDP-1,2-ditetradecanoylglycerol -> CMP + H+ + phosphatidylserine ditetradecanoyl | cytosol | 2.7.8.8 | peg.351 | -
Phosphatidylserine decarboxylase (n-C14:0) | 2 H+ + phosphatidylserine ditetradecanoyl <-> CO2 + phosphatidylethanolamine ditetradecanoyl | cytosol | 4.1.1.65 | peg.931 | -
anteisopentadecanoyl-CDPdiacylglycerol-serine O-phosphatidyltransferase | L-Serine + CDP-1,2-dianteisopentadecanoylglycerol -> CMP + H+ + Dianteisopentadecanoylphosphatidylserine | cytosol | 2.7.8.8 | peg.351 | -
anteisopentadecanoyl-phosphatidylserine decarboxylase | 2 H+ + Dianteisopentadecanoylphosphatidylserine <-> CO2 + Dianteisopentadecanoylphosphatidylethanolamine | cytosol | 4.1.1.65 | peg.931 | -
isotetradecanoyl-CDPdiacylglycerol-serine O-phosphatidyltransferase | L-Serine + CDP-1,2-diisotetradecanoylglycerol -> CMP + H+ + Diisotetradecanoylphosphatidylserine | cytosol | 2.7.8.8 | peg.351 | -
isotetradecanoyl-phosphatidylserine decarboxylase | 2 H+ + Diisotetradecanoylphosphatidylserine <-> CO2 + Diisotetradecanoylphosphatidylethanolamine | cytosol | 4.1.1.65 | peg.931 | -
Phosphatidylserine syntase (n-C18:1) | L-Serine + CDP-1,2-dioctadec-11-enoylglycerol -> CMP + H+ + phosphatidylserine dioctadec-11-enoyl | cytosol | 2.7.8.8 | peg.351 | -
Phosphatidylserine decarboxylase (n-C18:1) | 2 H+ + phosphatidylserine dioctadec-11-enoyl <-> CO2 + phosphatidylethanolamine dioctadec-11-enoyl | cytosol | 4.1.1.65 | peg.931 | -
Phosphatidylserine syntase (n-C16:0) | L-Serine + CDP-1,2-dihexadecanoylglycerol -> CMP + H+ + phosphatidylserine dihexadecanoyl | cytosol | 2.7.8.8 | peg.351 | -
Phosphatidylserine decarboxylase (n-C16:0) | 2 H+ + phosphatidylserine dihexadecanoyl <-> CO2 + phosphatidylethanolamine dihexadecanoyl | cytosol | 4.1.1.65 | peg.931 | -
Phosphatidylserine syntase (n-C16:1) | L-Serine + CDP-1,2-dihexadec-9-enoylglycerol -> CMP + H+ + phosphatidylserine dihexadec-9-enoyl | cytosol | 2.7.8.8 | peg.351 | -
Phosphatidylserine decarboxylase (n-C16:1) | 2 H+ + phosphatidylserine dihexadec-9-enoyl <-> CO2 + phosphatidylethanolamine dihexadec-9enoyl | cytosol | 4.1.1.65 | peg.931 | -
isohexadecanoyl-CDPdiacylglycerol-serine O-phosphatidyltransferase | L-Serine + CDP-1,2-diisohexadecanoylglycerol -> CMP + H+ + Diisohexadecanoylphosphatidylserine | cytosol | 2.7.8.8 | peg.351 | -
isohexadecanoyl-phosphatidylserine decarboxylase | 2 H+ + Diisohexadecanoylphosphatidylserine <-> CO2 + Diisohexadecanoylphosphatidylethanolamine | cytosol | 4.1.1.65 | peg.931 | -
isopentadecanoyl-CDPdiacylglycerol-serine O-phosphatidyltransferase | L-Serine + CDP-1,2-diisopentadecanoylglycerol -> CMP + H+ + Diisopentadecanoylphosphatidylserine | cytosol | 2.7.8.8 | peg.351 | -
isopentadecanoyl-phosphatidylserine decarboxylase | 2 H+ + Diisopentadecanoylphosphatidylserine <-> CO2 + Diisopentadecanoylphosphatidylethanolamine | cytosol | 4.1.1.65 | peg.931 | -
Phosphatidylserine syntase (n-C12:0) | L-Serine + CDP-1,2-didodecanoylglycerol -> CMP + H+ + phosphatidylserine didodecanoyl | cytosol | 2.7.8.8 | peg.351 | -
Phosphatidylserine decarboxylase (n-C12:0) | 2 H+ + phosphatidylserine didodecanoyl <-> CO2 + phosphatidylethanolamine didodecanoyl | cytosol | 4.1.1.65 | peg.931 | -
succinate transporter in/out via proton symport | Succinate [extracellular] + H+ [extracellular] <-> Succinate [cytosol] + H+ [cytosol] | several | 2.A.56.-.- | peg.1024 | -
fumarate reductase | Fumarate + Menaquinol 8 <-> Succinate + Menaquinone 8 | cytosol | 1.3.99.1 | peg.473 and peg.474 and peg.475 and peg.476 | -
fumarate reductase | Fumarate + 2-Demethylmenaquinol 8 <-> Succinate + 2-Demethylmenaquinone 8 | cytosol | 1.3.99.1 | peg.473 and peg.474 and peg.475 and peg.476 | -
succinate dehydrogenase (irreversible) | Succinate + Ubiquinone-8 <-> Fumarate + Ubiquinol-8 | cytosol | 1.3.99.1 | peg.473 and peg.474 and peg.475 and peg.476 | -
fumarate transport in/out via proton symport | H+ [extracellular] + Fumarate [extracellular] <-> H+ [cytosol] + Fumarate [cytosol] | several | 2.A.56.-.- | peg.1024 | -
Isocitrate glyoxylate-lyase | Isocitrate <-> Succinate + Glyoxalate | cytosol | 4.1.3.1 | GAP FILLING | -
NADH dehydrogenase (demethylmenaquinone-8 & 0 protons) | NADH + H+ + 2-Demethylmenaquinone 8 -> NAD + 2-Demethylmenaquinol 8 | cytosol | 1.6.5.3 | peg.1080 | -
S-adenosylmethione:2-demethylmenaquinone methyltransferase | S-Adenosyl-L-methionine + 2-Demethylmenaquinone 8 -> S-Adenosyl-homocysteine + H+ + Menaquinone 8 | cytosol | - | peg.851 | -
3-demethylubiquinone-9 3-o-methyltransferase | S-Adenosyl-L-methionine + 2-Octaprenyl-3-methyl-5-hydroxy-6-methoxy-1,4-benzoquinone <-> S-Adenosyl-homocysteine + Ubiquinone-8 | cytosol | 2.1.1.64 | peg.892 | -
S-Adenosyl-L-homocysteine hydrolase | H2O + S-Adenosyl-homocysteine <-> Homocysteine + Adenosine | cytosol | 3.3.1.1 | GAP FILLING | -
ADNt2r | H+ [extracellular] + Adenosine [extracellular] <-> H+ [cytosol] + Adenosine [cytosol] | several | - | peg.512 | -
L-Lactate dehydrogenase (menaquinone) | L-Lactate + Menaquinone 8 -> Pyruvate + Menaquinol 8 | cytosol | 1.1.2.3 | peg.738 | -
cytochrome oxidase bd (menaquinol-8: 2 protons) | 0.5 O2 [cytosol] + 2 H+ [cytosol] + Menaquinol 8 [cytosol] -> H2O [cytosol] + 2 H+ [extracellular] + Menaquinone 8 [cytosol] | several | - | (peg.473) or (peg.714 and peg.715 and peg.717 and peg.718 and peg.719 and peg.720) | -
NADH dehydrogenase (menaquinone-8 & 0 protons) | NADH + H+ + Menaquinone 8 -> NAD + Menaquinol 8 | cytosol | 1.6.5.3 | peg.1080 | -
dihydroorotic acid (menaquinone-8) | S-Dihydroorotate + Menaquinone 8 -> Orotate + Menaquinol 8 | cytosol | 1.3.3.1 | peg.1473 | -
Orotidine-5'-phosphate:pyrophosphate phosphoribosyltransferase | PRPP + Orotate -> PPi + Orotidylic acid | cytosol | 2.4.2.10 | peg.983 | -
Orotidine-5'-phosphate carboxy-lyase | H+ + Orotidylic acid -> CO2 + UMP | cytosol | 4.1.1.23 | peg.1474 | -
Guanosine-3',5'-bis(diphosphate) 3'-pyrophosphohydrolase | H2O + Guanosine 3',5'-bis(diphosphate) -> PPi + GDP | cytosol | 3.1.7.2 | peg.135 | -
deoxyinosine transport in via proton symport | H+ [extracellular] + Deoxyinosine [extracellular] <-> H+ [cytosol] + Deoxyinosine [cytosol] | several | - | peg.512 | -
isohexadecanoyl-phosphatidate cytidylyltransferase | CTP + 1,2-diisohexadecanoyl-sn-glycerol 3-phosphate <-> PPi + CDP-1,2-diisohexadecanoylglycerol | cytosol | 2.7.7.41 | peg.753 | -
fatty-acid--CoA ligase (octadecanoate) | ATP + CoA + H+ + ocdca -> PPi + AMP + strcoa | cytosol | 6.2.1.3 | (peg.1235) or (peg.841) | -
INSt2r | H+ [extracellular] + Inosine [extracellular] <-> H+ [cytosol] + Inosine [cytosol] | several | - | peg.512 | -
Potassium ABC transporter | H2O [cytosol] + ATP [cytosol] + K+ [extracellular] -> ADP [cytosol] + Phosphate [cytosol] + H+ [cytosol] + K+ [cytosol] | several | 3.6.3.10, 3.6.3.12, 7.2.2.d | peg.1553 and peg.1554 | -